AGORA2 Staphylococcus aureus subsp aureus ED98: Starch and sucrose metabolism
Organism: Staphylococcus aureus subsp aureus ED98
5 reactions and 3 genes.

1. beta-fructofuranosidase (FFSD), EC 3.2.1.26
   H2O + Sucrose 6-phosphate -> D-Fructose + D-Glucose 6-phosphate  (cytosol)

2. Alpha-Glucosidase (MALT), EC 3.2.1.20
   H2O + Maltose -> 2 D-glucose  (cytosol)
   Genes: SAAV_RS07705

3. maltose-6-phosphate hydrolase (MALT6PH), EC 3.2.1.122
   H2O + Maltose 6-phosphate -> D-Glucose 6-phosphate + D-glucose  (cytosol)

4. maltose O-acetyltransferase (MALTATr), EC 2.3.1.79
   Acetyl-CoA + Maltose <-> Acetyl-maltose + CoA  (cytosol)
   Genes: SAAV_RS13545

5. trehalose-6-phosphate hydrolase (TRE6PH), EC 3.2.1.93
   H2O + alpha,alpha-Trehalose 6-phosphate -> D-Glucose 6-phosphate + D-glucose  (cytosol)
   Genes: SAAV_RS02175